One subsystem of AGORA2 Pseudomonas aeruginosa 18A, a genome-scale metabolic model of Pseudomonas aeruginosa 18A, version 2.01: 13 reactions and 21 genes.
Reactions are grouped by the subsystem they have in other AGORA2 strains.

- Muconolactone ⇌ 5-Oxo-4,5-dihydrofuran-2-acetate in the cytoplasm. 2-Oxo-2,5-dihydrofuran-5-acetate delta3-delat2-isomerase (EC 5.3.3.4), encoded by PA18A_RS25990.
- 5-Oxo-4,5-dihydrofuran-2-acetate + H2O → 3-Oxoadipate + H+ in the cytoplasm. 3-oxoadipate enol-lactone hydrolase (EC 3.1.1.24), encoded by WP_003162233.1 or PA18A_RS13930 or PA18A_RS30895.
- Protocatechuate + O2 → 3-Carboxy-cis,cis-muconate + 2 H+ in the cytoplasm. protocatechuate 3,4-dioxygenase (EC 1.13.11.3), encoded by PA18A_RS26630 or PA18A_RS26635.
- 2-Carboxy-2,5-dihydro-5-oxofuran-2-acetate ⇌ 3-Carboxy-cis,cis-muconate + H+ in the cytoplasm. 2-Carboxy-2,5-dihydro-5-oxofuran-2-acetate lyase (decyclizing) (EC 5.5.1.2), encoded by PA18A_RS13925 or WP_003162026.1 or PA18A_RS23505.
- benzoate + H+ + NADH + O2 → cis-1,2-dihydroxycyclohexa-3,5-diene-1-carboxylate + NAD+ in the cytoplasm. benzoate 1,2-dioxygenase (EC 1.14.12.10), encoded by PA18A_RS25965 or PA18A_RS25945 or PA18A_RS25970 or PA18A_RS25940.
- cis-1,2-dihydroxycyclohexa-3,5-diene-1-carboxylate + NAD+ → Catechol + CO2 + H+ + NADH in the cytoplasm. 1,2-dihydrodihydroxybenzoate dehydrogenase (EC 1.3.1.25), encoded by PA18A_RS25955.
- Catechol + O2 → cis,cis-Muconate + H+ in the cytoplasm. catechol 1,2-dioxygenase (EC 1.13.11.1), encoded by PA18A_RS25995 or WP_003162900.1 or WP_003162900.1 or PA18A_RS25995.
- cis,cis-Muconate + H+ ⇌ mucolactone in the cytoplasm. muconate cycloisomerase (EC 5.5.1.1), encoded by PA18A_RS25985.
- benzoate + H+ + NADPH + O2 → cis-1,2-dihydroxycyclohexa-3,5-diene-1-carboxylate + NADP+ in the cytoplasm. Benzoate 1,2-dioxygenase, NADP (EC 1.14.12.10), encoded by PA18A_RS25965 or PA18A_RS25945 or PA18A_RS25970 or PA18A_RS25940.
- 2-Carboxy-2,5-dihydro-5-oxofuran-2-acetate + H+ → 5-Oxo-4,5-dihydrofuran-2-acetate + CO2 in the cytoplasm. 4-carboxymuconolactone decarboxylase (EC 4.1.1.44), encoded by PA18A_RS10025 or PA18A_RS13935 or WP_003084072.1 or WP_003161914.1.
- 3-Chlorocatechol + O2 ⇌ 2-Chloro-cis,cis-muconate + 2 H+ in the cytoplasm. catechol:oxygen 1,2-oxidoreductase, encoded by WP_003162900.1 or PA18A_RS25995.
- O2 + 3,4,6-Trichlorocatechol ⇌ 2 H+ + 2,3,5-Trichloro-cis,cis-muconate in the cytoplasm. catechol:oxygen 1,2-oxidoreductase, encoded by PA18A_RS25995 or WP_003162900.1.
- 4-Chlorocatechol + O2 ⇌ 3-Chloro-cis,cis-muconate + 2 H+ in the cytoplasm. catechol 1,2-dioxygenase, encoded by PA18A_RS25995 or WP_003162900.1.

Genes: PA18A_RS25990, PA18A_RS26630, PA18A_RS26635, PA18A_RS25965, PA18A_RS25945, PA18A_RS25970, PA18A_RS25940, PA18A_RS25955, PA18A_RS25995, WP_003162900.1, PA18A_RS10025, PA18A_RS13935, WP_003084072.1, WP_003161914.1, PA18A_RS25985, WP_003162233.1, PA18A_RS13930, PA18A_RS30895, PA18A_RS13925, WP_003162026.1, PA18A_RS23505

Subsystem: Benzoate degradation